Citric acid cycle in Staphylococcus aureus M1083
Subsystem of AGORA2 Staphylococcus aureus M1083, a genome-scale metabolic model of Staphylococcus aureus M1083, version 2.01. It holds 21 reactions and 21 genes.

- Citrate ⇌ cis-Aconitate + H2O in the cytosol. aconitase (half-reaction A, Citrate hydro-lyase) (EC 4.2.1.3), encoded by unknown gene and WW3_RS10045.
- cis-Aconitate + H2O ⇌ Isocitrate in the cytosol. aconitase (half-reaction B, Isocitrate hydro-lyase) (EC 4.2.1.3), encoded by WW3_RS10045 and unknown gene.
- Isocitrate + NAD+ → 2-Oxoglutarate + CO2 + NADH in the cytosol. isocitrate dehydrogenase NAD irreversible, no gene assigned.
- CO2 + Reduced ferredoxin + Succinyl-CoA ⇌ 2-Oxoglutarate + CoA + Oxidized ferredoxin + H+ in the cytosol. 2-oxoglutarate synthase (rev) (EC 1.2.7.3), encoded by WW3_RS09740 or WW3_RS09745.
- 2-Oxoglutarate + H+ + Thiamine diphosphate → 3-Carboxy-1-hydroxypropyl-ThPP + CO2 in the cytosol. 2-oxoglutarate dehydrogenase (EC 1.2.4.2), encoded by 1169264.3.1268_12.peg or 1169264.3.1269_11.peg.
- 3-Carboxy-1-hydroxypropyl-ThPP + lipoamide ⇌ S-Succinyldihydrolipoamide + Thiamine diphosphate in the cytosol. 3-Carboxy-1-hydroxypropyl-ThPP:lipoamide (EC 1.2.4.2), encoded by 1169264.3.1268_12.peg or 1169264.3.1269_11.peg.
- Isocitrate + NADP+ → 2-Oxoglutarate + CO2 + NADPH in the cytosol. Isocitrate Dehydrogenase (NADP) (EC 1.1.1.42), encoded by 1169264.3.1551_7.peg.
- Citrate + CoA + H+ ⇌ Acetyl-CoA + H2O + Oxaloacetate in the cytosol. Oxaloacetate synthase, reversible (EC 2.3.3.1, 2.3.3.3, 4.1.3.7), encoded by 1169264.3.1552.peg.
- L-malate + NAD+ ⇌ H+ + NADH + Oxaloacetate in the cytosol. Malate Dehydrogenase (EC 1.1.1.299, 1.1.1.37), encoded by 1169264.3.186_38.peg.
- ATP + Oxaloacetate → ADP + CO2 + Phosphoenolpyruvate in the cytosol. phosphoenolpyruvate carboxykinase (EC 4.1.1.49), encoded by 1169264.3.1647_20.peg.
- FADH2 + Ubiquinone-8 ⇌ FAD + Ubiquinol-8 in the cytosol. succinate dehyrdogenase (EC 1.3.99.1), encoded by (WW3_RS09025 and WW3_RS09030) or WW3_RS09020.
- Fumarate + Ubiquinol-8 → Ubiquinone-8 + Succinate in the cytosol. fumarate reductase (EC 1.3.99.1), no gene assigned.
- FAD + Succinate ⇌ FADH2 + Fumarate in the cytosol. succinate dehydrogenase (EC 1.3.5.2), encoded by WW3_RS09030 and WW3_RS09025 and WW3_RS09020.
- Fumarate + H2O ⇌ L-malate in the cytosol. Fumarase (EC 4.2.1.2), encoded by 1169264.3.1707_36.peg.
- FAD + L-malate → FADH2 + Oxaloacetate in the cytosol. (S)-Malate:FAD oxidoreductase, irreversible, encoded by WW3_RS16360 or WW3_RS15165.
- L-malate + Ubiquinone-8 → Oxaloacetate + Ubiquinol-8 in the cytosol. Malate dehydrogenase (ubiquinone 8 as acceptor) (EC 1.1.5.4), encoded by 1169264.3.2217_40.peg.
- L-malate + Menaquinone 8 → Menaquinol 8 + Oxaloacetate in the cytosol. Malate dehydrogenase (menaquinone 8 as acceptor) (EC 1.1.5.4), encoded by 1169264.3.2217_40.peg.
- Ubiquinone-8 + Succinate → Fumarate + Ubiquinol-8 in the cytosol. succinate dehydrogenase (irreversible) (EC 1.3.5.2), encoded by 1169264.3.997_32.peg or 1169264.3.998_27.peg or 1169264.3.999_28.peg.
- Menaquinone 8 + Succinate → Fumarate + Menaquinol 8 in the cytosol. succinate dehydrogenase (irreversible) (menaquinone8), encoded by 1169264.3.997_32.peg or 1169264.3.998_27.peg or 1169264.3.999_28.peg.
- ATP + CoA + Succinate ⇌ ADP + phosphate + Succinyl-CoA in the cytosol. succinyl-CoA synthetase (ADP-forming) (EC 6.2.1.5), encoded by 1169264.3.1100_21.peg or 1169264.3.1101_20.peg.
- dihydrolipoamide + Succinyl-CoA → S-Succinyldihydrolipoamide + CoA in the cytosol. succinyl-CoA:enzyme N6-(dihydrolipoyl)lysine S-succinyltransferase, irreversible, encoded by 1169264.3.1268_12.peg or 1169264.3.1269_11.peg.